Cardiolipin Biosynthesis CL(18:2(9Z,12Z)/18:1(9Z)/20:5(5Z,8Z,11Z,14Z,17Z)/16:0) (SMP0217523)

Organism: Homo sapiens
Category: Metabolic

Description
Cardiolipin (CL) is an important component of the inner mitochondrial membrane where it constitutes about 20% of the total lipid composition. It is essential for the optimal function of numerous enzymes that are involved in mitochondrial energy metabolism (Wikipedia). Cardiolipin biosynthesis occurs mainly in the mitochondria, but there also exists an alternative synthesis route for CDP-diacylglycerol that takes place in the endoplasmic reticulum. This second route may supplement this pathway. All membrane-localized enzymes are coloured dark green in the image. First, dihydroxyacetone phosphate (or glycerone phosphate) from glycolysis is used by the cytosolic enzyme glycerol-3-phosphate dehydrogenase [NAD(+)] to synthesize sn-glycerol 3-phosphate. Second, the mitochondrial outer membrane enzyme glycerol-3-phosphate acyltransferase esterifies an acyl-group to the sn-1 position of sn-glycerol 3-phosphate to form 1-acyl-sn-glycerol 3-phosphate (lysophosphatidic acid or LPA). Third, the enzyme 1-acyl-sn-glycerol-3-phosphate acyltransferase converts LPA into phosphatidic acid (PA or 1,2-diacyl-sn-glycerol 3-phosphate) by esterifying an acyl-group to the sn-2 position of the glycerol backbone. PA is then transferred to the inner mitochondrial membrane to continue cardiolipin synthesis. Fourth, magnesium-dependent phosphatidate cytidylyltransferase catalyzes the conversion of PA into CDP-diacylglycerol. Fifth, CDP-diacylglycerol--glycerol-3-phosphate 3-phosphatidyltransferase synthesizes phosphatidylglycerophosphate (PGP). Sixth, phosphatidylglycerophosphatase and protein-tyrosine phosphatase dephosphorylates PGP to form phosphatidylglycerol (PG). Last, cardiolipin synthase catalyzes the synthesis of cardiolipin by transferring a phosphatidyl group from a second CDP-diacylglycerol to PG. It requires a divalent metal cation cofactor.

References
PMID 16678169, PMID 21173190, PMID 22409430, PMID 16460752, PMID 24549054, PMID 7772607, PMID 14702039, PMID 17974005